A KEGG organism pathway
Organism: Burkholderia thailandensis USAMRU Malaysia #20 (Prokaryotes > Bacteria > Betaproteobacteria > Burkholderia)
Derived from the reference map by orthology, which does not show that the pathway is active here.
Only part of this genome's gene assignments is listed here.

Reactions:
L-Methionine => S-Adenosyl-L-methionine. Orthophosphate + Diphosphate + S-Adenosyl-L-methionine <=> ATP + L-Methionine + H2O (R00177, EC 2.5.1.6). Catalysed by S-adenosylmethionine synthetase: metK (BTRA_402).
cis-beta-D-Glucosyl-2-hydroxycinnamate => cis-2-Hydroxycinnamate. cis-beta-D-Glucosyl-2-hydroxycinnamate + H2O <=> cis-2-Hydroxycinnamate + D-Glucose (R04998, EC 3.2.1.21). Catalysed by beta-glucosidase: BTRA_3507.
3-Dehydroshikimate => 3,5-Dehydroshikimate. 3-Dehydroshikimate + NADP+ <=> 3,5-Dehydroshikimate + NADPH + H+ (R12885, EC 1.1.1.25). Catalysed by shikimate dehydrogenase: aroE (BTRA_1074).

The pathway described above: Biosynthesis of various plant secondary metabolites - Burkholderia thailandensis USAMRU Malaysia #20
KEGG pathway bthm00999
Class: Metabolism > Biosynthesis of other secondary metabolites
